Terpenoid backbone biosynthesis in an organism or community that the file does not name
Subsystem of ModelinRefCondition_indole_c (bgoli/cbmpy-dev), a genome-scale metabolic model of an organism or community that the file does not name. It holds 3 reactions.
The model file names no subsystems; reactions are grouped by the subsystem or pathway that their identifiers have in BiGG, VMH, KEGG or MetaCyc, so a group may be only a fragment of its pathway.

- NADPH + 2-C-methyl-D-erythritol 2,4-cyclodiphosphate → H2O + NADP+ + 1-hydroxy-2-methyl-2-(E)-butenyl 4-diphosphate in the cytosol. 2C-methyl-D-erythritol 2,4 cyclodiphosphate dehydratase, no gene assigned.
- H+ + NADPH + 1-hydroxy-2-methyl-2-(E)-butenyl 4-diphosphate → H2O + NADP+ + Isopentenyl diphosphate in the cytosol. 1-hydroxy-2-methyl-2-(E)-butenyl 4-diphosphate reductase (ipdp) (EC 1.17.1.2), no gene assigned.
- H+ + NADPH + 1-hydroxy-2-methyl-2-(E)-butenyl 4-diphosphate → H2O + NADP+ + Dimethylallyl diphosphate in the cytosol. 1-hydroxy-2-methyl-2-(E)-butenyl 4-diphosphate reductase (dmpp) (EC 1.17.1.2), no gene assigned.